# Degradation of aromatic compounds - Pseudomonas anuradhapurensis
KEGG pathway panh01220
Organism: Pseudomonas anuradhapurensis (Prokaryotes > Bacteria > other Gammaproteobacteria > Pseudomonas)
Projected from a reference pathway through KEGG orthologs, so not all of it need apply to this organism.
Class: Pathway map

Microorganisms are known to be capable of degrading diverse chemical substances including man-made chemicals in the environment that are mostly aromatic compounds. This diagram illustrates combination patterns of reaction modules for biodegradation of aromatic compounds, consisting of three main types of ring dihydroxylation modules, followed by meta- or ortho-cleavage modules, together with an optional preprocessing module for converting methyl group to carboxyl group on the aromatic ring.

Benzoate degradation, benzoate => catechol / methylbenzoate => methylcatechol (module M00551, complete in this genome)
1. Benzoate => (1R,6S)-1,6-Dihydroxycyclohexa-2,4-diene-1-carboxylate. Benzoate + NADH + H+ + Oxygen <=> (1R,6S)-1,6-Dihydroxycyclohexa-2,4-diene-1-carboxylate + NAD+ (R05621, EC 1.14.12.10). Catalysed by benzoate/toluate 1,2-dioxygenase subunit alpha: benA (HU763_012280); benzoate/toluate 1,2-dioxygenase subunit beta: benB (HU763_012285); benzoate/toluate 1,2-dioxygenase reductase component: HU763_012290.
2. (1R,6S)-1,6-Dihydroxycyclohexa-2,4-diene-1-carboxylate => Catechol. (1R,6S)-1,6-Dihydroxycyclohexa-2,4-diene-1-carboxylate + NAD+ <=> Catechol + NADH + CO2 + H+ (R00813, EC 1.3.1.25). Catalysed by dihydroxycyclohexadiene carboxylate dehydrogenase: HU763_012295.
3. New starting compound: Toluate => cis-1,2-Dihydroxy-4-methylcyclohexa-3,5-diene-1-carboxylate. Toluate + Oxygen + NADH + H+ <=> cis-1,2-Dihydroxy-4-methylcyclohexa-3,5-diene-1-carboxylate + NAD+ (R05290, EC 1.14.12.-). Catalysed by benzoate/toluate 1,2-dioxygenase subunit alpha: benA; benzoate/toluate 1,2-dioxygenase subunit beta: benB; benzoate/toluate 1,2-dioxygenase reductase component: HU763_012290.
4. cis-1,2-Dihydroxy-4-methylcyclohexa-3,5-diene-1-carboxylate => 4-Methylcatechol. cis-1,2-Dihydroxy-4-methylcyclohexa-3,5-diene-1-carboxylate + NAD+ <=> 4-Methylcatechol + CO2 + NADH + H+ (R05292, EC 1.3.1.67). Catalysed by dihydroxycyclohexadiene carboxylate dehydrogenase: HU763_012295.
5. New starting compound: o-Toluate => 1,2-Dihydroxy-6-methylcyclohexa-3,5-dienecarboxylate. o-Toluate + Oxygen + NADH + H+ <=> 1,2-Dihydroxy-6-methylcyclohexa-3,5-dienecarboxylate + NAD+ (R05428, EC 1.14.12.-). Catalysed by benzoate/toluate 1,2-dioxygenase subunit alpha: benA; benzoate/toluate 1,2-dioxygenase subunit beta: benB; benzoate/toluate 1,2-dioxygenase reductase component: HU763_012290.
6. 1,2-Dihydroxy-6-methylcyclohexa-3,5-dienecarboxylate => 2,3-Dihydroxytoluene. 1,2-Dihydroxy-6-methylcyclohexa-3,5-dienecarboxylate + NAD+ <=> 2,3-Dihydroxytoluene + NADH + CO2 + H+ (R05314, EC 1.3.1.68). Catalysed by dihydroxycyclohexadiene carboxylate dehydrogenase: HU763_012295.
7. New starting compound: m-Methylbenzoate => 1,6-Dihydroxy-5-methylcyclohexa-2,4-dienecarboxylate. m-Methylbenzoate + NADH + Oxygen + H+ <=> 1,6-Dihydroxy-5-methylcyclohexa-2,4-dienecarboxylate + NAD+ (R05665, EC 1.14.12.-). Catalysed by benzoate/toluate 1,2-dioxygenase subunit alpha: benA; benzoate/toluate 1,2-dioxygenase subunit beta: benB; benzoate/toluate 1,2-dioxygenase reductase component: HU763_012290.
8. 1,6-Dihydroxy-5-methylcyclohexa-2,4-dienecarboxylate => 2,3-Dihydroxytoluene. 1,6-Dihydroxy-5-methylcyclohexa-2,4-dienecarboxylate + NAD+ <=> 2,3-Dihydroxytoluene + CO2 + NADH + H+ (R05309, EC 1.3.1.-). Catalysed by dihydroxycyclohexadiene carboxylate dehydrogenase: HU763_012295.

Catechol ortho-cleavage, catechol => 3-oxoadipate (module M00568, complete in this genome)
1. Catechol => cis,cis-Muconate. Catechol + Oxygen <=> cis,cis-Muconate (R00817, EC 1.13.11.1). Catalysed by catechol 1,2-dioxygenase: catA (HU763_012305), catA (HU763_014265).
2. cis,cis-Muconate <=> (S)-5-Oxo-2,5-dihydrofuran-2-acetate (R06989, EC 5.5.1.1). Catalysed by muconate cycloisomerase: HU763_014275.
3. (S)-5-Oxo-2,5-dihydrofuran-2-acetate <=> 2-Oxo-2,3-dihydrofuran-5-acetate (R06990, EC 5.3.3.4). Catalysed by muconolactone D-isomerase: catC (HU763_014270).
4. 2-Oxo-2,3-dihydrofuran-5-acetate => 3-Oxoadipate. 2-Oxo-2,3-dihydrofuran-5-acetate + H2O <=> 3-Oxoadipate (R02991, EC 3.1.1.24). Catalysed by 3-oxoadipate enol-lactonase: pcaD (HU763_019670).

Further reactions
  2-Hydroxymuconate <=> gamma-Oxalocrotonate (R03966, EC 5.3.2.6). Catalysed by 4-oxalocrotonate tautomerase: HU763_013655.
  2-Hydroxy-5-methyl-cis,cis-muconate <=> 2-Oxo-5-methyl-cis-muconate (R05389, EC 5.3.2.6). Catalysed by 4-oxalocrotonate tautomerase: HU763_013655.
  trans-Cinnamate => cis-3-(3-Carboxyethenyl)-3,5-cyclohexadiene-1,2-diol. trans-Cinnamate + Oxygen + NADH + H+ <=> cis-3-(3-Carboxyethenyl)-3,5-cyclohexadiene-1,2-diol + NAD+ (R06783, EC 1.14.12.19). Catalysed by 3-phenylpropionate/trans-cinnamate dioxygenase ferredoxin component: HU763_011870.
  5-Carboxymethyl-2-hydroxymuconate <=> 5-Carboxy-2-oxohept-3-enedioate (R04379, EC 5.3.3.10). Catalysed by 5-carboxymethyl-2-hydroxymuconate isomerase: HU763_017980.
  4-Methylcatechol => 3-Methyl-cis,cis-hexadienedioate. 4-Methylcatechol + Oxygen <=> 3-Methyl-cis,cis-hexadienedioate (R05299, EC 1.13.11.1). Catalysed by catechol 1,2-dioxygenase: catA.
  3-Methyl-cis,cis-hexadienedioate <=> 3-Methylmuconolactone (R09229, EC 5.5.1.1). Catalysed by muconate cycloisomerase: HU763_014275.
  Toluate => cis-1,2-Dihydroxy-4-methylcyclohexa-3,5-diene-1-carboxylate. Toluate + Oxygen + NADPH + H+ <=> cis-1,2-Dihydroxy-4-methylcyclohexa-3,5-diene-1-carboxylate + NADP+ (R05291, EC 1.14.12.-). Catalysed by benzoate/toluate 1,2-dioxygenase subunit alpha: benA; benzoate/toluate 1,2-dioxygenase subunit beta: benB; benzoate/toluate 1,2-dioxygenase reductase component: HU763_012290.
  cis-1,2-Dihydroxy-4-methylcyclohexa-3,5-diene-1-carboxylate => 4-Methylcatechol. cis-1,2-Dihydroxy-4-methylcyclohexa-3,5-diene-1-carboxylate + NADP+ <=> 4-Methylcatechol + CO2 + NADPH + H+ (R05293, EC 1.3.1.67). Catalysed by dihydroxycyclohexadiene carboxylate dehydrogenase: HU763_012295.
  3,4-Dihydroxybenzoate => 3-Carboxy-cis,cis-muconate. 3,4-Dihydroxybenzoate + Oxygen <=> 3-Carboxy-cis,cis-muconate (R01631, EC 1.13.11.3). Catalysed by protocatechuate 3,4-dioxygenase, alpha subunit: pcaG (HU763_020720); protocatechuate 3,4-dioxygenase, beta subunit: pcaH (HU763_020725).
  3-Carboxy-cis,cis-muconate => 2-Carboxy-2,5-dihydro-5-oxofuran-2-acetate. 2-Carboxy-2,5-dihydro-5-oxofuran-2-acetate <=> 3-Carboxy-cis,cis-muconate (R03307, EC 5.5.1.2). Catalysed by 3-carboxy-cis,cis-muconate cycloisomerase: HU763_019675.
  2-Carboxy-2,5-dihydro-5-oxofuran-2-acetate => 2-Oxo-2,3-dihydrofuran-5-acetate. 2-Carboxy-2,5-dihydro-5-oxofuran-2-acetate <=> 2-Oxo-2,3-dihydrofuran-5-acetate + CO2 (R03470, EC 4.1.1.44). Catalysed by 4-carboxymuconolactone decarboxylase: HU763_004695, HU763_010725, pcaC (HU763_019665).
  4-Hydroxybenzoate => 3,4-Dihydroxybenzoate. 4-Hydroxybenzoate + Oxygen + NADPH + H+ <=> 3,4-Dihydroxybenzoate + NADP+ + H2O (R01298, EC 1.14.13.2). Catalysed by p-hydroxybenzoate 3-monooxygenase: pobA (HU763_013230).
  Benzoate => (1R,6S)-1,6-Dihydroxycyclohexa-2,4-diene-1-carboxylate. Benzoate + NADPH + H+ + Oxygen <=> (1R,6S)-1,6-Dihydroxycyclohexa-2,4-diene-1-carboxylate + NADP+ (R05622, EC 1.14.12.10). Catalysed by benzoate/toluate 1,2-dioxygenase subunit alpha: benA; benzoate/toluate 1,2-dioxygenase subunit beta: benB; benzoate/toluate 1,2-dioxygenase reductase component: HU763_012290.
  Phenol => 4-Hydroxybenzoate. 4-Hydroxybenzoate <=> Phenol + CO2 (R01238, EC 4.1.1.61). Catalysed by flavin prenyltransferase: ubiX (HU763_002895).
  Phenylpropanoate => cis-3-(Carboxy-ethyl)-3,5-cyclo-hexadiene-1,2-diol. Phenylpropanoate + Oxygen + NADH + H+ <=> cis-3-(Carboxy-ethyl)-3,5-cyclo-hexadiene-1,2-diol + NAD+ (R06782, EC 1.14.12.19). Catalysed by 3-phenylpropionate/trans-cinnamate dioxygenase ferredoxin component: HU763_011870.
  1-Hydroxymethylnaphthalene => 1-Naphthaldehyde. 1-Hydroxymethylnaphthalene + NAD+ <=> 1-Naphthaldehyde + NADH + H+ (R06917, EC 1.1.1.1). Catalysed by S-(hydroxymethyl)glutathione dehydrogenase / alcohol dehydrogenase: HU763_005950; alcohol dehydrogenase, propanol-preferring: adhP (HU763_015180).
  (2-Naphthyl)methanol => 2-Naphthaldehyde. (2-Naphthyl)methanol + NAD+ <=> 2-Naphthaldehyde + NADH + H+ (R06927, EC 1.1.1.1). Catalysed by S-(hydroxymethyl)glutathione dehydrogenase / alcohol dehydrogenase: HU763_005950; alcohol dehydrogenase, propanol-preferring: adhP.
  2-Fluorobenzoate => 6-Fluorocyclohexadiene-cis,cis-1,2-diol-1-carboxylate. 2-Fluorobenzoate + NADH + H+ + Oxygen <=> 6-Fluorocyclohexadiene-cis,cis-1,2-diol-1-carboxylate + NAD+ (R08101, EC 1.14.12.10). Catalysed by benzoate/toluate 1,2-dioxygenase subunit alpha: benA; benzoate/toluate 1,2-dioxygenase subunit beta: benB; benzoate/toluate 1,2-dioxygenase reductase component: HU763_012290.
  3-Fluorobenzoate => 5-Fluorocyclohexadiene-cis,cis-1,2-diol-1-carboxylate. 3-Fluorobenzoate + NADH + H+ + Oxygen <=> 5-Fluorocyclohexadiene-cis,cis-1,2-diol-1-carboxylate + NAD+ (R08109, EC 1.14.12.10). Catalysed by benzoate/toluate 1,2-dioxygenase subunit alpha: benA; benzoate/toluate 1,2-dioxygenase subunit beta: benB; benzoate/toluate 1,2-dioxygenase reductase component: HU763_012290.
  5-Fluorocyclohexadiene-cis,cis-1,2-diol-1-carboxylate => 4-Fluorocatechol. 5-Fluorocyclohexadiene-cis,cis-1,2-diol-1-carboxylate + NAD+ <=> 4-Fluorocatechol + NADH + CO2 + H+ (R08112, EC 1.3.1.25). Catalysed by dihydroxycyclohexadiene carboxylate dehydrogenase: HU763_012295.
  4-Fluorobenzoate => 4-Fluorocyclohexadiene-cis,cis-1,2-diol-1-carboxylate. 4-Fluorobenzoate + NADH + H+ + Oxygen <=> 4-Fluorocyclohexadiene-cis,cis-1,2-diol-1-carboxylate + NAD+ (R08110, EC 1.14.12.10). Catalysed by benzoate/toluate 1,2-dioxygenase subunit alpha: benA; benzoate/toluate 1,2-dioxygenase subunit beta: benB; benzoate/toluate 1,2-dioxygenase reductase component: HU763_012290.
  4-Fluorocyclohexadiene-cis,cis-1,2-diol-1-carboxylate => 4-Fluorocatechol. 4-Fluorocyclohexadiene-cis,cis-1,2-diol-1-carboxylate + NAD+ <=> 4-Fluorocatechol + NADH + CO2 + H+ (R08113, EC 1.3.1.25). Catalysed by dihydroxycyclohexadiene carboxylate dehydrogenase: HU763_012295.

Modules complete in this genome
  Benzoate degradation, benzoate => catechol / methylbenzoate => methylcatechol (M00551)
  Catechol ortho-cleavage, catechol => 3-oxoadipate (M00568)
